E. coli iJR904 (bioasp/meneco-pp): Valine, leucine, and isoleucine metabolism
Organism: an organism or community that the file does not name
10 reactions.
The model file names no subsystems; reactions are grouped by the subsystem or pathway that their identifiers have in BiGG, VMH, KEGG or MetaCyc, so a group may be only a fragment of its pathway.

1. Isoleucine transaminase, EC 2.6.1.42
   2-Oxoglutarate + ile-L <-> glu-L + (S)-3-Methyl-2-oxopentanoate  (cytosol)

2. 3-isopropylmalate dehydratase, EC 4.2.1.33
   3-Carboxy-2-hydroxy-4-methylpentanoate <-> 2-Isopropylmaleate + H2O  (cytosol)

3. 2-isopropylmalate hydratase, EC 4.2.1.33
   2-Isopropylmaleate + H2O <-> 3-Carboxy-3-hydroxy-4-methylpentanoate  (cytosol)

4. 2-isopropylmalate synthase, EC 2.3.3.13
   3-Methyl-2-oxobutanoate + Acetyl-CoA + H2O -> H+ + 3-Carboxy-3-hydroxy-4-methylpentanoate + CoA  (cytosol)

5. Ketol-acid reductoisomerase (2,3-dihydroxy-3-methylbutanoate), EC 1.1.1.383, 1.1.1.86
   (R)-2,3-Dihydroxy-3-methylbutanoate + NADP+ <-> H+ + NADPH + (S)-2-Acetolactate  (cytosol)

6. Ketol-acid reductoisomerase (2-Acetolactate), EC 1.1.1.86
   (S)-2-Aceto-2-hydroxybutanoate + H+ + NADPH <-> NADP+ + (R)-2,3-Dihydroxy-3-methylpentanoate  (cytosol)

7. Dihydroxy-acid dehydratase (2,3-dihydroxy-3-methylpentanoate), EC 4.2.1.9
   (R)-2,3-Dihydroxy-3-methylpentanoate -> H2O + (S)-3-Methyl-2-oxopentanoate  (cytosol)

8. 2-Oxo-4-methyl-3-carboxypentanoate decarboxylation, EC 1.1.1.85
   3-Carboxy-4-methyl-2-oxopentanoate + H+ -> CO2 + 4-Methyl-2-oxopentanoate  (cytosol)

9. Valine-pyruvate aminotransferase, EC 2.6.1.66
   3-Methyl-2-oxobutanoate + ala-L <-> Pyruvate + val-L  (cytosol)

10. Acetolactate synthase, EC 2.2.1.6
   H+ + 2 Pyruvate -> CO2 + (S)-2-Acetolactate  (cytosol)